Galactose metabolism in Cutibacterium avidum
Subsystem of 33010.11 (emmamglass/PATHGENN), a genome-scale metabolic model of Cutibacterium avidum. It holds 21 reactions and 30 genes.
The model file names no subsystems; reactions are grouped by the subsystem or pathway that their identifiers have in BiGG, VMH, KEGG or MetaCyc, so a group may be only a fragment of its pathway.
The model names genes by KEGG entries, such as pra:PALO_02445. These are probably homologs, not this organism's own genes.

1. Lactose galactohydrolase, EC 3.2.1.108
   beta-Lactose + H2O ⇌ beta D-Galactose + ALPHA-D-GLUCOSE  (cytosol)
   Genes: pra:PALO_02445 or air:NCTC12972_01123 or ttm:Tthe_1930

2. Sucrose Alpha-Glucohydrolase, EC 3.2.1.10, 3.2.1.20, 3.2.1.26
   H2O + Sucrose ⇌ D-Fructose + ALPHA-D-GLUCOSE  (cytosol)
   Genes: pacd:EGX94_01840 or sna:Snas_3307 or pbu:L21SP3_01632 or tfl:RPIT_02515 or pra:PALO_03020 or pad:TIIST44_04505

3. Stachyose Fructohydrolase, EC 3.2.1.26
   Stachyose + H2O ⇌ Manninotriose + D-Fructose  (cytosol)
   Genes: pacd:EGX94_01840

4. Raffinose Fructohydrolase, EC 3.2.1.26
   Melitose + H2O ⇌ Melibiose + D-Fructose  (cytosol)
   Genes: pacd:EGX94_01840

5. Melibiose Galactohydrolase, EC 3.2.1.22
   H2O + Melibiose ⇌ alpha-D-Galactose + ALPHA-D-GLUCOSE  (cytosol)
   Genes: aji:C0Z10_03355

6. R06070, EC 3.2.1.-, 3.2.1.22
   H2O + Melitose ⇌ Sucrose + alpha-D-Galactose  (cytosol)
   Genes: aji:C0Z10_03355

7. R03634, EC 3.2.1.22
   H2O + Stachyose ⇌ Melitose + alpha-D-Galactose  (cytosol)
   Genes: aji:C0Z10_03355

8. Manninotriose Galactohydrolase, EC 3.2.1.22
   H2O + Manninotriose ⇌ Galactose + Melibiose  (cytosol)
   Genes: aji:C0Z10_03355

9. ATP:D-galactose 1-phosphotransferase, EC 2.7.1.6
   ATP + Galactose ⇌ ADP + H+ + D-Galactose 1-phosphate  (cytosol)
   Genes: pra:PALO_10870 or pra:PALO_11325

10. UDPglucose:alpha-D-galactose-1-phosphate uridylyltransferase, EC 2.7.7.12
   D-Galactose 1-phosphate + UDP-glucose ⇌ UDP-galactose + Glucose-1-phosphate  (cytosol)
   Genes: pcay:FRD00_02935

11. 4-epimerase, EC 5.1.3.2
   UDP-glucose ⇌ UDP-galactose  (cytosol)
   Genes: pra:PALO_10215 or kfl:Kfla_2495 or pyr:P186_2051

12. Galactosylglycerol Galactohydrolase, EC 3.2.1.22
   Galactosylglycerol + H2O ⇌ Glycerol + Galactose  (cytosol)
   Genes: aji:C0Z10_03355

13. Melibiitol Galactohydrolase, EC 3.2.1.22
   Melibiitol + H2O ⇌ Galactose + Sorbitol  (cytosol)
   Genes: aji:C0Z10_03355

14. Epimelibiose Galactohydrolase, EC 3.2.1.22
   Epimelibiose + H2O ⇌ D-Mannose + Galactose  (cytosol)
   Genes: aji:C0Z10_03355

15. 3-O-Alpha-D-Galactosyl-1D-Myo-Inositol Galactohydrolase, EC 3.2.1.22
   Galactinol + H2O ⇌ Galactose + L-Inositol  (cytosol)
   Genes: aji:C0Z10_03355

16. CTP:D-Tagatose 6-phosphate 1-phosphotransferase, EC 2.7.1.11
   D-Tagatose 6-phosphate + CTP ⇌ CDP + D-Tagatose 1,6-biphosphate + H+  (cytosol)
   Genes: pra:PALO_10965 or pra:PALO_09915 or cgrn:4412665_00377

17. ITP:D-Tagatose 6-phosphate 1-phosphotransferase, EC 2.7.1.11
   ITP + D-Tagatose 6-phosphate ⇌ IDP + H+ + D-Tagatose 1,6-biphosphate  (cytosol)
   Genes: pra:PALO_10965 or pra:PALO_09915 or cgrn:4412665_00377

18. UTP:D-Tagatose 6-phosphate 1-phosphotransferase, EC 2.7.1.11
   UTP + D-Tagatose 6-phosphate ⇌ UDP + H+ + D-Tagatose 1,6-biphosphate  (cytosol)
   Genes: pra:PALO_10965 or pra:PALO_09915 or cgrn:4412665_00377

19. ATP:D-tagatose-6-phosphate 1-phosphotransferase, EC 2.7.1.11, 2.7.1.144, 2.7.1.56
   ATP + D-Tagatose 6-phosphate ⇌ ADP + H+ + D-Tagatose 1,6-biphosphate  (cytosol)
   Genes: pra:PALO_10965 or pac:PPA0090 or pra:PALO_09915 or cgrn:4412665_00377

20. Protein-N(pai)-phosphohistidine:sugar N(pai)-phosphotransferase, EC 2.7.1.69
   Dulcose + Protein N-pros-phosphohistidine ⇌ Galactitol 1-phosphate + Protein histidine  (cytosol)
   Genes: pak:HMPREF0675_3020 or cacn:RN83_02300 or ard:AXF14_09300 or pra:PALO_08780 or aji:C0Z10_10375 or pbo:PACID_08130 or pac:PPA0023 or pac:PPA0022 or pra:PALO_08735

21. Protein-N(Pai)-Phosphohistidine:D-Galactosamine N(Pai)-Phosphotransferase, EC 2.7.1.69
   D-Chondrosamine + Protein N-pros-phosphohistidine ⇌ D-Galactosamine 6-phosphate + Protein histidine  (cytosol)
   Genes: ppe:PEPE_0171

Genes: pra:PALO_02445, air:NCTC12972_01123, ttm:Tthe_1930, pra:PALO_10215, kfl:Kfla_2495, pyr:P186_2051, pacd:EGX94_01840, sna:Snas_3307, pbu:L21SP3_01632, tfl:RPIT_02515, pra:PALO_03020, pad:TIIST44_04505, pcay:FRD00_02935, pra:PALO_10965, pra:PALO_09915, cgrn:4412665_00377, pac:PPA0090, pak:HMPREF0675_3020, cacn:RN83_02300, ard:AXF14_09300, pra:PALO_08780, aji:C0Z10_10375, pbo:PACID_08130, pac:PPA0023, pac:PPA0022, pra:PALO_08735, ppe:PEPE_0171, pra:PALO_10870, pra:PALO_11325, aji:C0Z10_03355